SRR9220647.asm1 (Gibbons-Lab/2021_microbiome_course_data): Threonine and Lysine Metabolism
Organism: an organism or community that the file does not name
15 reactions and 19 genes.
The model file names no subsystems; reactions are grouped by the subsystem or pathway that their identifiers have in BiGG, VMH, KEGG or MetaCyc, so a group may be only a fragment of its pathway.

reaction | equation | compartment | EC | gene rule | PMID
APPLDHr: Aminopropanol dehydrogenase reversible | Aminoacetone + H+ + NADH ⇌ 1-Aminopropan-2-ol + NAD+ | cytosol | 1.1.1.75, 2.3.1.37 | k141_176_48 | -
ASPK: Aspartate kinase | L-Aspartate + ATP ⇌ 4-Phospho-L-aspartate + ADP | cytosol | 2.7.2.4 | k141_139_5 or k141_155_13 or k141_83_30 | -
ASAD: Aspartate-semialdehyde dehydrogenase | L-Aspartate 4-semialdehyde + NADP+ + Phosphate ⇌ 4-Phospho-L-aspartate + H+ + NADPH | cytosol | 1.2.1.11 | k141_155_12 | -
ATHRDHr: L-allo-threonine dehydrogenase | L-Allo-threonine + NADP+ ⇌ L-2-Amino-3-oxobutanoate + H+ + NADPH | cytosol | 1.1.1.381 | k141_156_8 or k141_93_66 | -
HSDy: Homoserine dehydrogenase (NADPH) | L-Homoserine + NADP+ ⇌ L-Aspartate 4-semialdehyde + H+ + NADPH | cytosol | 1.1.1.3 | k141_155_13 or k141_83_30 | -
DHDPS: Dihydrodipicolinate synthase | L-Aspartate 4-semialdehyde + Pyruvate → 2,3-Dihydrodipicolinate + 2 H2O + H+ | cytosol | - | k141_155_9 | -
DHDPRy: Dihydrodipicolinate reductase (NADPH) | 2,3-Dihydrodipicolinate + H+ + NADPH → NADP+ + 2,3,4,5-Tetrahydrodipicolinate | cytosol | 1.3.1.26 | k141_155_10 | -
THDPS: Tetrahydrodipicolinate succinylase | H2O + Succinyl-CoA + 2,3,4,5-Tetrahydrodipicolinate → CoA + N-Succinyl-2-L-amino-6-oxoheptanedioate | cytosol | 2.3.1.117 | k141_155_11 | -
SDPTA: Succinyldiaminopimelate transaminase | 2-Oxoglutarate + N-Succinyl-LL-2,6-diaminoheptanedioate ⇌ L-Glutamate + N-Succinyl-2-L-amino-6-oxoheptanedioate | cytosol | 2.6.1.17 | k141_155_15 or k141_176_29 | -
HSK: Homoserine kinase | ATP + L-Homoserine → ADP + H+ + O-Phospho-L-homoserine | cytosol | 2.7.1.39 | k141_168_30 | -
SDPDS: Succinyl-diaminopimelate desuccinylase | H2O + N-Succinyl-LL-2,6-diaminoheptanedioate → LL-2,6-Diaminoheptanedioate + Succinate | cytosol | 3.5.1.18 | k141_166_84 or k141_25_42 or k141_66_30 | -
DAPE: Diaminopimelate epimerase | LL-2,6-Diaminoheptanedioate ⇌ Meso-2,6-Diaminoheptanedioate | cytosol | 5.1.1.7 | k141_155_8 | -
DAPDC: Diaminopimelate decarboxylase | Meso-2,6-Diaminoheptanedioate + H+ → CO2 + L-Lysine | cytosol | 4.1.1.20 | k141_155_7 | -
THRA: Threonine aldolase | L-Threonine → Acetaldehyde + Glycine | cytosol | 4.1.2.48, 4.1.2.5 | k141_28_43 | -
THRA2: L-allo-Threonine Aldolase | L-Allo-threonine → Acetaldehyde + Glycine | cytosol | - | k141_28_43 | -